Organism: Rattus norvegicus
Category: Metabolic

## Description
A triglyceride (TG, triacylglycerol, TAG, or triacylglyceride) is an ester derived from glycerol and three fatty acids. Triglycerides are the main constituents of body fat in humans and other animals, as well as vegetable fat. They are also present in the blood to enable the bidirectional transference of adipose fat and blood glucose from the liver, and are a major component of human skin oils (Wikipedia). De novo biosynthesis of triglycerides is also known as the phosphatidic acid pathway, and it is mainly associated with the liver and adipose tissue. All membrane-localized enzymes are coloured dark green in the image. First, dihydroxyacetone phosphate (or glycerone phosphate) from glycolysis is used by the cytosolic enzyme glycerol-3-phosphate dehydrogenase [NAD(+)] to synthesize sn-glycerol 3-phosphate. Second, the mitochondrial outer membrane enzyme glycerol-3-phosphate acyltransferase esterifies an acyl-group to the sn-1 position of sn-glycerol 3-phosphate to form 1-acyl-sn-glycerol 3-phosphate (lysophosphatidic acid or LPA). The next three steps are localized to the endoplasmic reticulum membrane. The enzyme 1-acyl-sn-glycerol-3-phosphate acyltransferase converts LPA into phosphatidic acid (1,2-diacyl-sn-glycerol 3-phosphate) by esterifying an acyl-group to the sn-2 position of the glycerol backbone. Next, magnesium-dependent phosphatidate phosphatase catalyzes the conversion of phosphatidic acid into diacylglycerol. Last, the enzyme diacylglycerol O-acyltransferase synthesizes triacylglycerol from diacylglycerol and a fatty acyl-CoA.

## Steps
1. NADH + Dihydroxyacetone phosphate + Hydrogen Ion => NAD + Glycerol 3-phosphate; enzyme: Glycerol-3-phosphate dehydrogenase [NAD(+)], cytoplasmic (Gpd1l)
2. Palmityl-CoA + Glycerol 3-phosphate => Coenzyme A + LPA(16:0/0:0); enzyme: Glycerol-3-phosphate acyltransferase 2, mitochondrial (Gpat2)
3. Transport: LPA(16:0/0:0) [Mitochondrial Outer Membrane] => LPA(16:0/0:0) [Endoplasmic Reticulum Membrane]
4. Palmityl-CoA + LPA(16:0/0:0) => Coenzyme A + PA(16:0/16:0); enzyme: 1-acylglycerol-3-phosphate O-acyltransferase 1
5. Water + PA(16:0/16:0) => DG(16:0/16:0/0:0) + Phosphate; enzyme: Lipin 2
6. Stearoyl-CoA + DG(16:0/16:0/0:0) => Coenzyme A + TG(16:0/16:0/18:0)[iso3]; enzyme: Diacylglycerol O-acyltransferase (Dgat1)

## Linked pathways
Glycolysis via Dihydroxyacetone phosphate

## Proteins
Glycerol-3-phosphate dehydrogenase [NAD(+)] (Gpd1l, D3ZAP9); Glycerol-3-phosphate acyltransferase 2, mitochondrial (Gpat2, D3ZI76); 1-acylglycerol-3-phosphate O-acyltransferase 1; Lipin 2; Diacylglycerol O-acyltransferase 1 (Dgat1, Q9ERM3)

## Metabolites
Coenzyme A; DG(16:0/16:0/0:0); Dihydroxyacetone phosphate; Glycerol 3-phosphate; Hydrogen Ion; LPA(16:0/0:0); NAD; NADH; PA(16:0/16:0); Palmityl-CoA; Phosphate; Stearoyl-CoA; TG(16:0/16:0/18:0)[iso3]; Water

Pathway: De Novo Triacylglycerol Biosynthesis TG(16:0/16:0/18:0) (SMP0089136, PW090155)